One subsystem of Lactobacillus herbarum strain TCF032-E4 (Tjmoutinho/Lactobacillus), a genome-scale metabolic model of Lactiplantibacillus herbarum: 3 reactions and 2 genes.
The model file names no subsystems; reactions are grouped by the subsystem or pathway that their identifiers have in BiGG, VMH, KEGG or MetaCyc, so a group may be only a fragment of its pathway.

- H2O + NADP + 5-(2'-Formylethyl)-4,6-dihydroxypicolinate <=> NADPH + 2 H+ + 5-(2'-Carboxyethyl)-4,6-dihydroxypicolinate in the cytosol. rxn03366 (EC 1.2.1.-), encoded by 1670446_._3_._peg_._1327.
- H2O + NAD + 5-(2'-Formylethyl)-4,6-dihydroxypicolinate <=> NADH + 2 H+ + 5-(2'-Carboxyethyl)-4,6-dihydroxypicolinate in the cytosol. rxn03365 (EC 1.2.1.-), encoded by 1670446_._3_._peg_._1327.
- H2O + Indole-3-acetamide => NH3 + Indoleacetate in the cytosol. Indole-3-acetamide amidohydrolase (EC 3.5.1.4), encoded by 1670446_._3_._peg_._361.

Subsystem: Tryptophan metabolism